Reactions with no subsystem in Homo sapiens (part 103 of 112)
Subsystem of Male whole body metabolic reconstruction, Harvey. (Digital-Metabolic-Twin-Centre/gpuGEM), a genome-scale metabolic model of Homo sapiens. It holds 29188 reactions and 1280 genes.

- Monocyte_h2o + Monocyte_Sfglutth => Monocyte_h + Monocyte_for + Monocyte_gthrd in the cytosol. Monocyte_SFGTH, encoded by ESD.
- Monocyte_atp + Monocyte_for + Monocyte_thf => Monocyte_10fthf + Monocyte_adp + Monocyte_pi in the cytosol. Monocyte_FTHFL, encoded by MTHFD1L or MTHFD1.
- Monocyte_10fthf + Monocyte_gar <=> Monocyte_h + Monocyte_thf + Monocyte_fgam in the cytosol. Monocyte_GARFT, encoded by GART or GART.
- Monocyte_h2o + Monocyte_atp + Monocyte_gln_L + Monocyte_fgam => Monocyte_h + Monocyte_adp + Monocyte_pi + Monocyte_glu_L + Monocyte_fpram in the cytosol. Monocyte_PRFGS, encoded by PFAS.
- Monocyte_atp + Monocyte_fpram => 2 Monocyte_h + Monocyte_adp + Monocyte_pi + Monocyte_air in the cytosol. Monocyte_r0666, encoded by GART.
- Monocyte_h + Monocyte_nadph + Monocyte_gdpddman => Monocyte_nadp + Monocyte_gdpfuc in the cytosol. Monocyte_GFUCS, encoded by GFUS.
- Monocyte_gdpfuc + Monocyte_galacglcgalgluside_hs => Monocyte_h + Monocyte_gdp + Monocyte_M02195 in the cytosol. Monocyte_HMR_0864, encoded by FUT1 or FUT2.
- Monocyte_udpgal + Monocyte_M02195 => Monocyte_h + Monocyte_udp + Monocyte_galfucgalacglcgalgluside_hs in the cytosol. Monocyte_HMR_0868, encoded by ABO or ABO.
- Monocyte_h + Monocyte_gdp + Monocyte_fucgalfucgalacglcgalgluside_hs <=> Monocyte_gdpfuc + Monocyte_galfucgalacglcgalgluside_hs in the cytosol. Monocyte_HMR_0873, encoded by FUT5 or FUT6 or FUT3.
- Monocyte_h + Monocyte_thf + Monocyte_forglu => Monocyte_glu_L + Monocyte_5forthf in the cytosol. Monocyte_GluForTx, encoded by FTCD or FTCD.
- 2 Monocyte_h + Monocyte_5forthf <=> Monocyte_nh4 + Monocyte_methf in the cytosol. Monocyte_FORTHFC, encoded by FTCD or FTCD.
- Monocyte_nadp + Monocyte_mlthf <=> Monocyte_nadph + Monocyte_methf in the cytosol. Monocyte_MTHFD, encoded by MTHFD2.
- Monocyte_nadph + Monocyte_dhdascb => Monocyte_nadp + Monocyte_ascb_L in the cytosol. Monocyte_DASCBR, encoded by GLRX or GLRX2 or GLRX2.
- Monocyte_nadp + 2 Monocyte_cys_L <=> Monocyte_h + Monocyte_nadph + Monocyte_Lcystin in the cytosol. Monocyte_r0027, encoded by TXNRD2 or TXNRD1.
- Monocyte_h + Monocyte_nadph + Monocyte_gthox => Monocyte_nadp + 2 Monocyte_gthrd in the cytosol. Monocyte_GTHO, encoded by GSR.
- Monocyte_h2o2 + 2 Monocyte_gthrd => 2 Monocyte_h2o + Monocyte_gthox in the cytosol. Monocyte_GTHP, encoded by PRDX2 or PRDX1 or GPX2 or GPX1 or PRDX1 or GPX1 or PRDX1 or PRDX2 or GPX4 or PRDX2.
- Monocyte_nad + 2 Monocyte_gthrd <=> Monocyte_h + Monocyte_nadh + Monocyte_gthox in the cytosol. Monocyte_r0021, encoded by GSR.
- 2 Monocyte_gthrd + Monocyte_Lhcystin <=> 2 Monocyte_hcys_L + Monocyte_gthox in the cytosol. Monocyte_LHCYSTIN, no gene assigned.
- Monocyte_5mthf + Monocyte_hcys_L => Monocyte_h + Monocyte_met_L + Monocyte_thf in the cytosol. Monocyte_METS, encoded by MTR.
- Monocyte_o2 + Monocyte_h + Monocyte_nadph => Monocyte_h2o2 + Monocyte_nadp in the cytosol. Monocyte_H2O2syn, encoded by DUOX1 or DUOX2 or DUOX1.
- Monocyte_h2o2 + Monocyte_meoh => 2 Monocyte_h2o + Monocyte_fald in the cytosol. Monocyte_PRDX, encoded by EPX or PRDX6.
- Monocyte_nad + Monocyte_meoh <=> Monocyte_h + Monocyte_nadh + Monocyte_fald in the cytosol. Monocyte_ALCD1, encoded by ADH1A or ADH7 or ADH6 or (ADH1B and ADH1A) or (ADH1B and ADH1C) or ADH5 or ADH4 or (ADH1C and ADH1A) or ADH1B or ADHFE1 or PTGR3 or ADH1C or PTGR3.
- 3 Monocyte_o2 + 5 Monocyte_h + 3 Monocyte_nadph + Monocyte_pheme => 3 Monocyte_h2o + 3 Monocyte_nadp + Monocyte_biliverd + Monocyte_co + Monocyte_fe2 in the cytosol. Monocyte_HOXG, encoded by HMOX1 or HMOX2.
- Monocyte_h + Monocyte_nadh + Monocyte_biliverd => Monocyte_nad + Monocyte_bilirub in the cytosol. Monocyte_HMR_4764, encoded by BLVRB or BLVRA.
- Monocyte_bilirub + Monocyte_udpglcur <=> Monocyte_udp + Monocyte_bilglcur in the cytosol. Monocyte_UGT1A10c, no gene assigned.
- Monocyte_h + Monocyte_udp + Monocyte_pep => Monocyte_pyr + Monocyte_utp in the cytosol. Monocyte_r0165, encoded by PKLR.
- Monocyte_nad + Monocyte_lac_D <=> Monocyte_h + Monocyte_pyr + Monocyte_nadh in the cytosol. Monocyte_LDH_D, encoded by LDHD or LDHD.
- Monocyte_h + Monocyte_nac + Monocyte_r1p => Monocyte_pi + Monocyte_nicrns in the cytosol. Monocyte_NP1, encoded by PNP.
- Monocyte_atp + Monocyte_nicrns => Monocyte_h + Monocyte_adp + Monocyte_nicrnt in the cytosol. Monocyte_NICRNS, no gene assigned.
- Monocyte_nad + Monocyte_retinol_cis_11 <=> Monocyte_h + Monocyte_nadh + Monocyte_retinal_11_cis in the cytosol. Monocyte_RDH3, encoded by RDH5.
- Monocyte_h + Monocyte_atp + Monocyte_so4 => Monocyte_ppi + Monocyte_aps in the cytosol. Monocyte_SADT, encoded by PAPSS2 or PAPSS1.
- Monocyte_atp + Monocyte_aps => Monocyte_h + Monocyte_adp + Monocyte_paps in the cytosol. Monocyte_ADSK, encoded by PAPSS2 or PAPSS1.
- Monocyte_h + Monocyte_ser_L + Monocyte_pmtcoa => Monocyte_co2 + Monocyte_3dsphgn + Monocyte_coa in the cytosol. Monocyte_SERPT, encoded by SPTLC1 and SPTLC2 and SPTLC3.
- Monocyte_h2o + Monocyte_co2 <=> Monocyte_h + Monocyte_hco3 in the cytosol. Monocyte_H2CO3D, encoded by CA5A or CA5B.
- Monocyte_h + Monocyte_nadph + Monocyte_trdox => Monocyte_nadp + Monocyte_trdrd in the cytosol. Monocyte_TRDR, encoded by TXNRD1 or TXNRD1 or TXNRD1 or TXNRD1.
- Monocyte_h + Monocyte_nadph + Monocyte_CE2251 <=> Monocyte_nadp + Monocyte_CE2247 in the cytosol. Monocyte_RE0566C, no gene assigned.
- Monocyte_CE2247 <=> Monocyte_h2o + Monocyte_CE2243 in the cytosol. Monocyte_RE0567C, no gene assigned.
- Monocyte_h + Monocyte_nadph + Monocyte_CE2243 <=> Monocyte_nadp + Monocyte_arachcoa in the cytosol. Monocyte_RE0568C, encoded by RPL14.
- Monocyte_h2o + Monocyte_arachcoa <=> Monocyte_h + Monocyte_coa + Monocyte_arach in the cytosol. Monocyte_RE0577C, encoded by ACOT6 or ACOT1 or BAAT.
- Monocyte_atp + Monocyte_coa + Monocyte_tmndnc => Monocyte_amp + Monocyte_ppi + Monocyte_tmndnccoa in the cytosol. Monocyte_FACOAL205, encoded by ACSL1.
- Monocyte_ppi + Monocyte_nicrnt <=> Monocyte_h + Monocyte_nac + Monocyte_prpp in the cytosol. Monocyte_r0391, encoded by NAPRT or QPRT.
- Monocyte_h + Monocyte_acgal1p + Monocyte_utp => Monocyte_ppi + Monocyte_udpacgal in the cytosol. Monocyte_UAGALDP, no gene assigned.
- Monocyte_h + Monocyte_g1p + Monocyte_utp <=> Monocyte_ppi + Monocyte_udpg in the cytosol. Monocyte_GALU, encoded by UGP2 or UGP2.
- Monocyte_h2o + Monocyte_ppi => Monocyte_h + 2 Monocyte_pi in the cytosol. Monocyte_PPA, no gene assigned.
- Monocyte_h + Monocyte_pep + Monocyte_gdp => Monocyte_pyr + Monocyte_gtp in the cytosol. Monocyte_r0122, encoded by PKLR.
- Monocyte_gtp => Monocyte_35cgmp + Monocyte_ppi in the cytosol. Monocyte_GUACYC, encoded by (GUCY1A2 and GUCY1B1) or NPR2 or (GUCY1A1 and GUCY1B2) or GUCY2F or NPR2 or GUCY2C or NPR1 or (GUCY1A2 and GUCY1B2) or GUCY2D or (GUCY1A1 and GUCY1B1).
- Monocyte_h2o + Monocyte_35cgmp => Monocyte_h + Monocyte_gmp in the cytosol. Monocyte_PDE4, encoded by (PDE3A) or (PDE6C) or (PDE9A) or (PDE11A) or (PDE9A) or (PDE1A) or (PDE9A) or (PDE9A) or (PDE5A) or (PDE10A) or (PDE9A) or (PDE6A and PDE6B and PDE6H) or (PDE3B) or (PDE9A) or (PDE9A) or (PDE1C) or (PDE1A) or (PDE2A) or (PDE9A) or (PDE1B) or (PDE9A) or (PDE9A) or (PDE9A) or (PDE5A) or (PDE9A) or (PDE9A) or (PDE9A) or (PDE9A) or (PDE3B) or (PDE5A) or (PDE9A) or (PDE6A and PDE6C and PDE6B and PDE6D and PDE6G) or (PDE9A).
- Monocyte_h + Monocyte_gtp + Monocyte_man1p => Monocyte_ppi + Monocyte_gdpmann in the cytosol. Monocyte_r0208, encoded by GMPPA or GMPPB.
- Monocyte_gdpmann => Monocyte_h2o + Monocyte_gdpddman in the cytosol. Monocyte_GMAND, encoded by GMDS.
- Monocyte_h + Monocyte_nadh + Monocyte_gdpddman => Monocyte_nad + Monocyte_gdpfuc in the cytosol. Monocyte_r0782, encoded by GFUS.
- Monocyte_nad + Monocyte_lald_L => Monocyte_h + Monocyte_nadh + Monocyte_mthgxl in the cytosol. Monocyte_ALCD22_L, encoded by ADH1C or ADHFE1 or (ADH1C and ADH1A) or ADH4 or ADH6 or PTGR3 or (ADH1B and ADH1A) or ADH5 or ADH1A or ADH1B or PTGR3 or ADH7 or (ADH1B and ADH1C).
- Monocyte_h + Monocyte_nadh + Monocyte_dhf => Monocyte_nad + Monocyte_thf in the cytosol. Monocyte_r0224, encoded by DHFR.
- Monocyte_h2o + Monocyte_nad + Monocyte_n4abutn => 2 Monocyte_h + Monocyte_nadh + Monocyte_4aabutn in the cytosol. Monocyte_NABTNO, encoded by ALDH1A2 or ALDH7A1 or ALDH1A1 or ALDH3A2 or ALDH1A2 or ALDH9A1 or ALDH1A2.
- Monocyte_h + Monocyte_nadh + Monocyte_thym => Monocyte_nad + Monocyte_56dthm in the cytosol. Monocyte_r0330, no gene assigned.
- Monocyte_h2o + Monocyte_nad + Monocyte_hyptaur <=> Monocyte_h + Monocyte_nadh + Monocyte_taur in the cytosol. Monocyte_r0381, no gene assigned.
- Monocyte_h + Monocyte_pep + Monocyte_dgdp => Monocyte_pyr + Monocyte_dgtp in the cytosol. Monocyte_r0413, encoded by PKLR.
- Monocyte_dgtp + Monocyte_dcmp <=> Monocyte_dgdp + Monocyte_dcdp in the cytosol. Monocyte_CYTK11, encoded by CMPK1.
- Monocyte_h2o + Monocyte_dcdp => Monocyte_h + Monocyte_pi + Monocyte_dcmp in the cytosol. Monocyte_NDP6, encoded by DCTPP1.
- Monocyte_h2o + Monocyte_h + Monocyte_dcmp <=> Monocyte_nh4 + Monocyte_dump in the cytosol. Monocyte_DCMPDA, encoded by DCTD.
- Monocyte_mlthf + Monocyte_dump => Monocyte_dhf + Monocyte_dtmp in the cytosol. Monocyte_TMDS, encoded by TYMS.
- Monocyte_h2o + Monocyte_dtmp => Monocyte_pi + Monocyte_thymd in the cytosol. Monocyte_NTD5, encoded by NT5M.
- 3 Monocyte_pi + Monocyte_glygn2 => 3 Monocyte_g1p + Monocyte_dxtrn in the cytosol. Monocyte_GLPASE1, encoded by PYGB or PYGM or PYGL.
- Monocyte_h2o + Monocyte_dxtrn => Monocyte_glc_D + Monocyte_glygn3 in the cytosol. Monocyte_GLDBRAN, encoded by AGL or AGL or AGL or AGL or AGL or AGL.
- Monocyte_itp + Monocyte_glc_D => Monocyte_h + Monocyte_idp + Monocyte_g6p in the cytosol. Monocyte_r0354, encoded by GCK or HK1 or HK2 or HK3.
- Monocyte_g6p => Monocyte_mi1p_D in the cytosol. Monocyte_MI1PS, encoded by ISYNA1.
- Monocyte_h2o + Monocyte_mi1p_D => Monocyte_pi + Monocyte_inost in the cytosol. Monocyte_MI1PP, encoded by IMPA1 or IMPA2 or MTMR1 or MTMR2.
- Monocyte_h2o + Monocyte_pail_hs <=> Monocyte_h + Monocyte_pa_hs + Monocyte_inost in the cytosol. Monocyte_RE3273C, encoded by PLD2.
- Monocyte_h + Monocyte_crn + Monocyte_malcoa <=> Monocyte_coa + Monocyte_HC10859 in the cytosol. Monocyte_r0431, encoded by CPT1A and CPT2.
- Monocyte_atp + Monocyte_coa + Monocyte_crvnc => Monocyte_amp + Monocyte_ppi + Monocyte_c226coa in the cytosol. Monocyte_FACOAL226, encoded by ACSL1.
- Monocyte_h + Monocyte_utp + Monocyte_gal1p <=> Monocyte_udpgal + Monocyte_ppi in the cytosol. Monocyte_GALT, encoded by B3GALT6.
- Monocyte_ppi + Monocyte_ttc_ggdp <=> Monocyte_frdp + Monocyte_dmpp in the cytosol. Monocyte_HMR_1532, encoded by GGPS1 or FDPS.
- Monocyte_ipdp <=> Monocyte_dmpp in the cytosol. Monocyte_IPDDI, encoded by IDI1 or IDI2.
- Monocyte_ipdp + Monocyte_dmpp => Monocyte_ppi + Monocyte_grdp in the cytosol. Monocyte_DMATT, encoded by FDPS.
- Monocyte_ipdp + Monocyte_grdp => Monocyte_ppi + Monocyte_frdp in the cytosol. Monocyte_GRTT, encoded by FDPS.
- Monocyte_ipdp + Monocyte_frdp => Monocyte_ppi + Monocyte_ttc_ggdp in the cytosol. Monocyte_FT, encoded by ALDH1L1 or ALDH1L2.
- 17.6 Monocyte_ipdp + Monocyte_ttc_ggdp => 17.6 Monocyte_ppi + 0.1 Monocyte_dedoldp_L in the cytosol. Monocyte_GGT_L, no gene assigned.
- Monocyte_h2o + 0.1 Monocyte_dedoldp_L => Monocyte_h + Monocyte_pi + 0.1 Monocyte_dedolp_L in the cytosol. Monocyte_DEDOLP1_L, no gene assigned.
- Monocyte_h2o + 0.1 Monocyte_dedolp_L => Monocyte_pi + 0.1 Monocyte_dedol_L in the cytosol. Monocyte_DEDOLP2_L, no gene assigned.
- Monocyte_pi + Monocyte_5mta => Monocyte_ade + Monocyte_5mdr1p in the cytosol. Monocyte_MTAP, encoded by MTAP.
- Monocyte_5mdr1p <=> Monocyte_5mdru1p in the cytosol. Monocyte_MTRI, no gene assigned.
- Monocyte_5mdru1p => Monocyte_h2o + Monocyte_dkmpp in the cytosol. Monocyte_MDRPD, no gene assigned.
- Monocyte_h2o + Monocyte_o2 + Monocyte_dkmpp => 2 Monocyte_h + Monocyte_pi + Monocyte_for + Monocyte_2kmb in the cytosol. Monocyte_DKMPPD, no gene assigned.
- Monocyte_o2 + 2 Monocyte_h + Monocyte_stcoa + 2 Monocyte_HC00619 => 2 Monocyte_h2o + Monocyte_odecoa + 2 Monocyte_HC00617 in the cytosol. Monocyte_r0511, encoded by SCD or SCD5.
- Monocyte_nadh + 2 Monocyte_HC00617 => Monocyte_h + Monocyte_nad + 2 Monocyte_HC00619 in the cytosol. Monocyte_r0023, encoded by CYB5R3 or CYB5R1 or CYB5R2.
- Monocyte_h + Monocyte_so3 + Monocyte_mercppyr => Monocyte_pyr + Monocyte_HC01501 in the cytosol. Monocyte_r0595, encoded by MPST or TST.
- Monocyte_h2o + Monocyte_HC01501 => 2 Monocyte_h + Monocyte_so4 + Monocyte_HC00250 in the cytosol. Monocyte_r0795, no gene assigned.
- Monocyte_h + Monocyte_nadph + Monocyte_HC02228 => Monocyte_nadp + Monocyte_hxdcal in the cytosol. Monocyte_r1457, no gene assigned.
- Monocyte_ethamp + Monocyte_hxdcal => Monocyte_sph1p in the cytosol. Monocyte_r0537, encoded by SGPL1.
- Monocyte_nadp + Monocyte_prostgf2 <=> Monocyte_h + Monocyte_nadph + Monocyte_prostgh2 in the cytosol. Monocyte_RE2799C, no gene assigned.
- Monocyte_h2o + Monocyte_stcoa <=> Monocyte_h + Monocyte_coa + Monocyte_ocdca in the cytosol. Monocyte_RE0344C, encoded by ACOT6 or ACOT1 or BAAT.
- Monocyte_crn + Monocyte_lnlncgcoa <=> Monocyte_coa + Monocyte_lnlncgcrn in the cytosol. Monocyte_LNLNCGCPT1, encoded by CPT1B or CPT1B or CPT1B or CPT1C or CPT1A or CPT1B.
- Monocyte_atp + Monocyte_coa + Monocyte_dodecanac => Monocyte_amp + Monocyte_ppi + Monocyte_c12dccoa in the cytosol. Monocyte_C12DCACT, no gene assigned.
- Monocyte_crn + Monocyte_c12dccoa <=> Monocyte_coa + Monocyte_c12dc in the cytosol. Monocyte_FAOXC12DCc, encoded by CPT1A or CPT1B or CPT1C.
- Monocyte_ppcoa + Monocyte_crn <=> Monocyte_coa + Monocyte_pcrn in the cytosol. Monocyte_C30CPT1, encoded by CPT1A or CPT1B or CPT1C.
- Monocyte_crn + Monocyte_3hbcoa_R <=> Monocyte_coa + Monocyte_3bcrn in the cytosol. Monocyte_C4OHc, encoded by CPT1A or CPT1B or CPT1C.
- 2 Monocyte_accoa <=> Monocyte_coa + Monocyte_aacoa in the cytosol. Monocyte_ACACT1r, encoded by (HADHA and HADHB) or ACAT1.
- Monocyte_atp + Monocyte_coa + Monocyte_ac => Monocyte_accoa + Monocyte_amp + Monocyte_ppi in the cytosol. Monocyte_ACS, encoded by ACSS2 or AACS or ACSS2.
- Monocyte_accoa + Monocyte_ak2lgchol_hs => Monocyte_coa + Monocyte_paf_hs in the cytosol. Monocyte_PAFS, no gene assigned.
- Monocyte_atp + Monocyte_coa + Monocyte_acac => Monocyte_amp + Monocyte_ppi + Monocyte_aacoa in the cytosol. Monocyte_AACOAT, encoded by AACS.
- Monocyte_h2o + Monocyte_odecoa <=> Monocyte_h + Monocyte_coa + Monocyte_ocdcea in the cytosol. Monocyte_RE3245C, no gene assigned.
- Monocyte_h + Monocyte_stcoa + Monocyte_malcoa => Monocyte_co2 + Monocyte_coa + Monocyte_CE2251 in the cytosol. Monocyte_RE0565C, encoded by ELOVL4 or ELOVL6 or ELOVL5 or ELOVL2.
- Monocyte_o2 + Monocyte_h + Monocyte_nadph + Monocyte_vitd3 => Monocyte_h2o + Monocyte_25hvitd3 + Monocyte_nadp in the cytosol. Monocyte_RE1303C, no gene assigned.
- Monocyte_h2o + Monocyte_2dr1p => Monocyte_pi + Monocyte_drib in the cytosol. Monocyte_2DR1PP, no gene assigned.
- Monocyte_atp + Monocyte_drib => Monocyte_h + Monocyte_adp + Monocyte_2dr5p in the cytosol. Monocyte_DRBK, encoded by RBKS.
- Monocyte_2dr5p => Monocyte_acald + Monocyte_g3p in the cytosol. Monocyte_DRPA, encoded by DERA.
- Monocyte_fdp <=> Monocyte_dhap + Monocyte_g3p in the cytosol. Monocyte_FBA, encoded by ALDOA or ALDOB or ALDOA or ALDOC or ALDOA.
- Monocyte_dhap => Monocyte_pi + Monocyte_mthgxl in the cytosol. Monocyte_MGSA, no gene assigned.
- Monocyte_mthgxl + Monocyte_gthrd => Monocyte_lgt_S in the cytosol. Monocyte_LGTHL, encoded by GLO1.
- Monocyte_h2o + Monocyte_lgt_S => Monocyte_h + Monocyte_gthrd + Monocyte_lac_D in the cytosol. Monocyte_GLYOX, encoded by HAGH.
- Monocyte_gthrd + Monocyte_dopaqn <=> Monocyte_CE5026 in the cytosol. Monocyte_RE1916C, no gene assigned.
- Monocyte_gthrd + Monocyte_CE5276 <=> Monocyte_CE5025 in the cytosol. Monocyte_RE2296C, no gene assigned.
- Monocyte_nad + Monocyte_leuktrB4 <=> Monocyte_h + Monocyte_nadh + Monocyte_CE4990 in the cytosol. Monocyte_RE3010C, encoded by CBR3 or CBR1.
- Monocyte_h + Monocyte_nadh + Monocyte_CE4990 <=> Monocyte_nad + Monocyte_CE5944 in the cytosol. Monocyte_RE3430C, encoded by CBR1.
- Monocyte_nadp + Monocyte_CE4988 <=> Monocyte_h + Monocyte_nadph + Monocyte_CE5944 in the cytosol. Monocyte_HMR_1280, encoded by DHRS4 or CBR1 or CBR3.
- Monocyte_h + Monocyte_lnlccoa + Monocyte_malcoa => Monocyte_co2 + Monocyte_coa + Monocyte_CE4841 in the cytosol. Monocyte_RE3161C, encoded by ELOVL4 or ELOVL6 or ELOVL5 or ELOVL2.
- Monocyte_h + Monocyte_nadph + Monocyte_CE4841 <=> Monocyte_nadp + Monocyte_CE4840 in the cytosol. Monocyte_RE3162C, no gene assigned.
- Monocyte_CE4840 <=> Monocyte_h2o + Monocyte_CE4842 in the cytosol. Monocyte_RE3163C, no gene assigned.
- Monocyte_h2o + Monocyte_CE4842 => Monocyte_h + Monocyte_coa + Monocyte_eic21114tr in the cytosol. Monocyte_EIC21114TRc, encoded by ACOT1 or ACOT7 or ACOT11 or ACOT13.
- 2 Monocyte_h + Monocyte_nadph + Monocyte_1pyr5c => Monocyte_nadp + Monocyte_pro_L in the cytosol. Monocyte_P5CR, encoded by PYCR1 or PYCR1.
- 3 Monocyte_nadp + 3 Monocyte_g6p => 3 Monocyte_h + 3 Monocyte_nadph + 3 Monocyte_6pgl in the cytosol. Monocyte_G6PDH2c, encoded by G6PD.
- 3 Monocyte_h2o + 3 Monocyte_6pgl => 3 Monocyte_h + 3 Monocyte_6pgc in the cytosol. Monocyte_PGLc, encoded by PGLS.
- Monocyte_nadp + Monocyte_6pgc => Monocyte_nadph + Monocyte_co2 + Monocyte_ru5p_D in the cytosol. Monocyte_GND, encoded by PGD.
- 2 Monocyte_o2 + 2 Monocyte_nadph + Monocyte_arg_L => 2 Monocyte_h2o + 2 Monocyte_nadp + Monocyte_citr_L + Monocyte_no in the cytosol. Monocyte_r0145, encoded by NOS2 or NOS1 or NOS3.
- Monocyte_h2o + Monocyte_acmanap + Monocyte_pep => Monocyte_pi + Monocyte_acnamp in the cytosol. Monocyte_ACNAM9PL, encoded by NANS.
- Monocyte_h2o + Monocyte_acnamp => Monocyte_pi + Monocyte_acnam in the cytosol. Monocyte_ACNAMPH, encoded by NANP or ACP5 or ACP6.
- Monocyte_acnam + Monocyte_ctp => Monocyte_ppi + Monocyte_cmpacna in the cytosol. Monocyte_CMPSAS, encoded by CMAS.
- Monocyte_pi + Monocyte_uri <=> Monocyte_ura + Monocyte_r1p in the cytosol. Monocyte_PYNP2r, encoded by UPP1 or UPP2 or UPP1.
- Monocyte_r1p <=> Monocyte_r5p in the cytosol. Monocyte_PPM, encoded by PGM1 or PGM2.
- Monocyte_atp + Monocyte_r5p => Monocyte_h + Monocyte_amp + Monocyte_prpp in the cytosol. Monocyte_PRPPS, encoded by PRPS1L1 or PRPS1 or PRPS1L1 or PRPS2.
- Monocyte_o2 + Monocyte_h + Monocyte_nadph + Monocyte_tym => Monocyte_h2o + Monocyte_nadp + Monocyte_dopa in the cytosol. Monocyte_DOPAc, no gene assigned.
- Monocyte_o2 + 2 Monocyte_dopa => 2 Monocyte_h2o + 2 Monocyte_CE5276 in the cytosol. Monocyte_TYRDOPOX, encoded by TYR.
- Monocyte_h2o + Monocyte_o2 + Monocyte_aprut => Monocyte_h2o2 + Monocyte_nh4 + Monocyte_n4abutn in the cytosol. Monocyte_APRTO2, encoded by MAOA or MAOB.
- Monocyte_nh4 + Monocyte_atp + Monocyte_xmp => 2 Monocyte_h + Monocyte_amp + Monocyte_ppi + Monocyte_gmp in the cytosol. Monocyte_r0301, encoded by GMPS.
- Monocyte_o2 + 2 Monocyte_h + Monocyte_cpppg3 => 2 Monocyte_h2o + 2 Monocyte_co2 + Monocyte_pppg9 in the cytosol. Monocyte_CPPPGO, encoded by CPOX.
- Monocyte_h2o + Monocyte_cholp => Monocyte_pi + Monocyte_chol in the cytosol. Monocyte_CHLP, encoded by PHOSPHO1.
- Monocyte_atp + Monocyte_chol => Monocyte_h + Monocyte_adp + Monocyte_cholp in the cytosol. Monocyte_CHOLK, encoded by CHKB or CHKA or CHKB or CHKA.
- Monocyte_h + Monocyte_atp + Monocyte_fmn => Monocyte_ppi + Monocyte_fad in the cytosol. Monocyte_FMNAT, encoded by FLAD1 or FLAD1.
- Monocyte_nad + Monocyte_glyc3p <=> Monocyte_h + Monocyte_nadh + Monocyte_dhap in the cytosol. Monocyte_G3PD1, encoded by GPD1.
- Monocyte_dhap <=> Monocyte_g3p in the cytosol. Monocyte_TPI, encoded by TPI1 or TPI1P2.
- Monocyte_g3p + Monocyte_s7p <=> Monocyte_f6p + Monocyte_e4p in the cytosol. Monocyte_TALA, encoded by TALDO1.
- Monocyte_xu5p_D + Monocyte_e4p <=> Monocyte_g3p + Monocyte_f6p in the cytosol. Monocyte_TKT2, encoded by TKT or TKTL2 or TKTL1.
- Monocyte_atp + Monocyte_f6p => Monocyte_h + Monocyte_adp + Monocyte_f26bp in the cytosol. Monocyte_PFK26, encoded by PFKFB4 or PFKFB1 or PFKFB3 or PFKFB2.
- Monocyte_h2o + Monocyte_f26bp => Monocyte_pi + Monocyte_f6p in the cytosol. Monocyte_FBP26, encoded by FBP1 or PFKFB4 or PFKFB1 or PFKFB3 or PFKFB2 or FBP2.
- Monocyte_utp + Monocyte_f6p => Monocyte_h + Monocyte_udp + Monocyte_fdp in the cytosol. Monocyte_r0191, encoded by PFKL.
- Monocyte_h2o + Monocyte_fdp => Monocyte_pi + Monocyte_f6p in the cytosol. Monocyte_FBP, encoded by FBP1 or PFKFB4 or PFKFB1 or PFKFB3 or PFKFB2 or FBP2.
- Monocyte_gln_L + Monocyte_f6p => Monocyte_glu_L + Monocyte_gam6p in the cytosol. Monocyte_GF6PTA, encoded by GFPT1 or GFPT2.
- Monocyte_h2o + Monocyte_gam6p => Monocyte_nh4 + Monocyte_f6p in the cytosol. Monocyte_G6PDA, encoded by GNPDA2 or GNPDA1.
- Monocyte_man6p <=> Monocyte_f6p in the cytosol. Monocyte_MAN6PI, encoded by MPI.
- Monocyte_g6p <=> Monocyte_f6p in the cytosol. Monocyte_PGI, encoded by PTGIS.
- Monocyte_pi + Monocyte_thymd <=> Monocyte_2dr1p + Monocyte_thym in the cytosol. Monocyte_TMDPP, encoded by TYMP.
- Monocyte_pi + Monocyte_duri <=> Monocyte_2dr1p + Monocyte_ura in the cytosol. Monocyte_DURIPP, encoded by PNP or UPP2.
- Monocyte_pi + Monocyte_dad_2 <=> Monocyte_2dr1p + Monocyte_ade in the cytosol. Monocyte_PUNP2, encoded by PNP.
- Monocyte_2dr1p <=> Monocyte_2dr5p in the cytosol. Monocyte_r0570, encoded by PGM2.
- Monocyte_ade + Monocyte_prpp => Monocyte_amp + Monocyte_ppi in the cytosol. Monocyte_ADPT, encoded by APRT.
- Monocyte_pi + Monocyte_adn <=> Monocyte_ade + Monocyte_r1p in the cytosol. Monocyte_PUNP1, encoded by PNP.
- Monocyte_h2o + Monocyte_pail35p_hs <=> Monocyte_pi + Monocyte_pail5p_hs in the cytosol. Monocyte_RE3269C, encoded by MTMR3 or MTMR3 or MTMR3 or MTMR2.
- Monocyte_atp + Monocyte_pail5p_hs => Monocyte_h + Monocyte_adp + Monocyte_pail35p_hs in the cytosol. Monocyte_PI5P3K, encoded by (PIK3R1 and PIK3CB) or (PIK3R5 and PIK3CG) or (PIK3R1 and PIK3CA) or (PIK3CD and PIK3R1) or (PIK3C2B) or (PIK3C2A) or (PIK3CD and PIK3R2) or (PIK3R1 and PIK3CD) or (PIK3R2 and PIK3CB) or (PIK3CA and PIK3R1) or (PIK3C2G) or (PIK3CA and PIK3R3) or (PIK3CB and PIK3R1) or (HCST and PIK3CG) or (PIK3CB and PIK3R3) or (PIK3CD and PIK3R1) or (PIK3R2 and PIK3CA) or (PIK3C3) or (PIK3CD and PIK3R3) or (PIK3CB and PIK3R1) or (PIK3CA and PIK3R1).
- Monocyte_h + Monocyte_atp + Monocyte_nicrnt => Monocyte_ppi + Monocyte_dnad in the cytosol. Monocyte_NNATr, encoded by NMNAT3 or NMNAT2 or NMNAT2 or NMNAT1.
- Monocyte_h2o + Monocyte_atp + Monocyte_gln_L + Monocyte_dnad => Monocyte_h + Monocyte_nad + Monocyte_glu_L + Monocyte_amp + Monocyte_ppi in the cytosol. Monocyte_NADS2, encoded by NADSYN1.
- Monocyte_h + Monocyte_4ppcys => Monocyte_co2 + Monocyte_pan4p in the cytosol. Monocyte_PPCDC, encoded by PPCDC.
- Monocyte_h2o + Monocyte_pan4p => Monocyte_pi + Monocyte_ptth in the cytosol. Monocyte_PAN4PP, no gene assigned.
- Monocyte_h2o + Monocyte_pail3p_hs <=> Monocyte_pi + Monocyte_pail_hs in the cytosol. Monocyte_RE3270C, no gene assigned.
- Monocyte_h2o + Monocyte_ptth => Monocyte_pnto_R + Monocyte_cysam in the cytosol. Monocyte_PNTEH, encoded by (VNN1 and VNN2 and VNN3P) or (VNN1 and VNN2 and VNN3P) or (VNN1 and VNN2 and VNN3P) or (VNN1 and VNN3P and VNN2) or (VNN2 and VNN1 and VNN3P) or (VNN1 and VNN3P and VNN2).
- Monocyte_o2 + Monocyte_cysam => Monocyte_h + Monocyte_hyptaur in the cytosol. Monocyte_r0539, encoded by ADO.
- Monocyte_h + Monocyte_atp + Monocyte_pan4p => Monocyte_ppi + Monocyte_dpcoa in the cytosol. Monocyte_PTPAT, no gene assigned.
- Monocyte_atp + Monocyte_dpcoa => Monocyte_h + Monocyte_adp + Monocyte_coa in the cytosol. Monocyte_DPCOAK, encoded by COASY.
- 2 Monocyte_h + 2 Monocyte_o2s => Monocyte_o2 + Monocyte_h2o2 in the cytosol. Monocyte_SPODM, encoded by SOD3.
- Monocyte_o2 + Monocyte_arachd => Monocyte_15HPET in the cytosol. Monocyte_ALOX15, encoded by ALOX15B or ALOX15.
- Monocyte_o2 + Monocyte_arachd => Monocyte_5HPET in the cytosol. Monocyte_ALOX5, encoded by ALOX5.
- Monocyte_5HPET => Monocyte_h2o + Monocyte_leuktrA4 in the cytosol. Monocyte_ALOX52, encoded by ALOX5.
- Monocyte_h2o + Monocyte_4fumacac => Monocyte_h + Monocyte_acac + Monocyte_fum in the cytosol. Monocyte_FUMAC, encoded by FAH.
- 4 Monocyte_h + Monocyte_uppg3 => 4 Monocyte_co2 + Monocyte_cpppg3 in the cytosol. Monocyte_UPPDC1, encoded by UROD.
- Monocyte_nad + Monocyte_lac_L <=> Monocyte_h + Monocyte_pyr + Monocyte_nadh in the cytosol. Monocyte_LDH_L, encoded by LDHA or LDHB or LDHD.
- Monocyte_h + Monocyte_orn => Monocyte_co2 + Monocyte_ptrc in the cytosol. Monocyte_ORNDC, encoded by ODC1.
- Monocyte_accoa + Monocyte_ptrc => Monocyte_h + Monocyte_coa + Monocyte_aprut in the cytosol. Monocyte_PTRCAT1, encoded by SAT1 or SAT2.
- Monocyte_o2 + Monocyte_h + Monocyte_nadph + Monocyte_caproic => Monocyte_h2o + Monocyte_nadp + Monocyte_5ohhexa in the cytosol. Monocyte_5OHHEXAc, no gene assigned.
- Monocyte_h2o + Monocyte_gluside_hs => Monocyte_glc_D + Monocyte_crm_hs in the cytosol. Monocyte_GBA, encoded by GBA1 or GBA1 or GBA1 or GBA1 or GBA1.
- Monocyte_atp + Monocyte_glc_D => Monocyte_h + Monocyte_adp + Monocyte_g6p in the cytosol. Monocyte_HEX1, encoded by GCK or HK2 or HK1 or GCK or HKDC1 or HK1 or GCK or HK1 or HK1 or HK3 or HK1.
- Monocyte_g1p <=> Monocyte_g6p in the cytosol. Monocyte_PGMT, encoded by PGM1 or PGM2.
- Monocyte_g6p => Monocyte_mi3p_D in the cytosol. Monocyte_HMR_6572, encoded by ISYNA1.
- Monocyte_h2o + Monocyte_mi3p_D => Monocyte_pi + Monocyte_inost in the cytosol. Monocyte_MI3PP, encoded by IMPA1 or IMPA2.
- Monocyte_h + Monocyte_nadph + Monocyte_dhap => Monocyte_nadp + Monocyte_glyc3p in the cytosol. Monocyte_HMR_0478, encoded by GPD1.
- Monocyte_Rtotalcoa + Monocyte_glyc3p => 2 Monocyte_h + Monocyte_coa + Monocyte_alpa_hs in the cytosol. Monocyte_GPAM_hs, encoded by GPAM or MBOAT2.
- Monocyte_h + Monocyte_nadph + Monocyte_prostgd2 <=> Monocyte_nadp + Monocyte_prostgf2 in the cytosol. Monocyte_HMR_1329, encoded by AKR1C3.
- Monocyte_h2o + Monocyte_nadp => Monocyte_pi + Monocyte_nad in the cytosol. Monocyte_HMR_4270, encoded by ACP3 or ACP5 or ACP4 or ACP1 or PXYLP1 or ACP6 or ACP7.
- Monocyte_h2o + Monocyte_nad + Monocyte_imp => Monocyte_h + Monocyte_nadh + Monocyte_xmp in the cytosol. Monocyte_IMPD, encoded by IMPDH1 or IMPDH2 or IMPDH1.
- Monocyte_h + Monocyte_nadph + Monocyte_mthgxl => Monocyte_nadp + Monocyte_lald_D in the cytosol. Monocyte_HMR_8501, encoded by GRHPR.
- Monocyte_h + Monocyte_atp + Monocyte_btn => Monocyte_ppi + Monocyte_btamp in the cytosol. Monocyte_BACCL, encoded by HLCS.
- Monocyte_apoC_Lys + Monocyte_btamp => Monocyte_h + Monocyte_amp + Monocyte_apoC_Lys_btn in the cytosol. Monocyte_BTNPL, encoded by HLCS.
- Monocyte_h2o + Monocyte_apoC_Lys_btn => Monocyte_apoC + Monocyte_biocyt in the cytosol. Monocyte_APOC_LYS_BTNP, no gene assigned.
- Monocyte_lys_L + Monocyte_apoC => Monocyte_h2o + Monocyte_h + Monocyte_apoC_Lys in the cytosol. Monocyte_APOCF, no gene assigned.
- 7 Monocyte_h2o + Monocyte_glygn3 => 7 Monocyte_glc_D + Monocyte_Tyr_ggn in the cytosol. Monocyte_GLPASE2, encoded by PYGB or PYGL or PYGM.
- Monocyte_Tyr_ggn + 8 Monocyte_udpg => 8 Monocyte_h + 8 Monocyte_udp + Monocyte_ggn in the cytosol. Monocyte_GGNG, encoded by (GYG2 and GYS2) or (GYS2 and GYG1) or (GYS1 and GYG1) or (GYG2 and GYS1).
- 3 Monocyte_udpg + Monocyte_ggn => 3 Monocyte_h + 3 Monocyte_udp + Monocyte_glygn1 in the cytosol. Monocyte_GLGNS1, encoded by (GYG2 and GYS1) or (GYS2 and GYG1) or (GYS1 and GYG1) or (GYG2 and GYS2).
- Monocyte_glygn1 => Monocyte_glygn2 in the cytosol. Monocyte_GLBRAN, encoded by GBE1.
- Monocyte_h2o + Monocyte_h + Monocyte_dcyt => Monocyte_nh4 + Monocyte_duri in the cytosol. Monocyte_DCYTD, encoded by CDA or AICDA.
- Monocyte_atp + Monocyte_duri => Monocyte_h + Monocyte_adp + Monocyte_dump in the cytosol. Monocyte_DURIK1, encoded by TK1 or TK2.
- Monocyte_h + Monocyte_3htmelys => Monocyte_gly + Monocyte_4tmeabut in the cytosol. Monocyte_GHMT3, encoded by SHMT1 or SHMT1.
- Monocyte_h2o + Monocyte_nad + Monocyte_4tmeabut => 2 Monocyte_h + Monocyte_nadh + Monocyte_4tmeabutn in the cytosol. Monocyte_TMABADH, encoded by ALDH9A1.
- Monocyte_o2 + Monocyte_akg + Monocyte_4tmeabutn => Monocyte_co2 + Monocyte_crn + Monocyte_succ in the cytosol. Monocyte_BBHOX, encoded by BBOX1.
- Monocyte_o2 + Monocyte_h + Monocyte_nadph + Monocyte_arg_L => Monocyte_h2o + Monocyte_nadp + Monocyte_nwharg in the cytosol. Monocyte_NOS1, encoded by NOS3 or NOS2P2 or NOS1 or NOS2 or NOS2 or NOS2P1.
- Monocyte_h2o + Monocyte_Lkynr => Monocyte_h + Monocyte_ala_L + Monocyte_anth in the cytosol. Monocyte_KYN, encoded by KYNU.
- Monocyte_nad + Monocyte_4hpro_LT <=> 2 Monocyte_h + Monocyte_nadh + Monocyte_1p3h5c in the cytosol. Monocyte_r0615, encoded by PYCR2 or PYCR1.
- Monocyte_o2 + Monocyte_h + Monocyte_4hpro_LT => 2 Monocyte_h2o + Monocyte_1p3h5c in the cytosol. Monocyte_HMR_4782, no gene assigned.
- Monocyte_h2o + Monocyte_lpchol_hs => Monocyte_h + Monocyte_Rtotal + Monocyte_g3pc in the cytosol. Monocyte_LPASE, encoded by PLA2G4A or CLC or LGALS13.
- Monocyte_h2o + Monocyte_g3pc => Monocyte_h + Monocyte_chol + Monocyte_glyc2p in the cytosol. Monocyte_GPDDACHOL, encoded by GPCPD1.
- Monocyte_ser_L + Monocyte_pchol_hs <=> Monocyte_chol + Monocyte_ps_hs in the cytosol. Monocyte_PSSA1_hs, encoded by PTDSS1.
- Monocyte_ser_L + Monocyte_pe_hs <=> Monocyte_etha + Monocyte_ps_hs in the cytosol. Monocyte_PSSA2_hs, encoded by PTDSS2.
- Monocyte_h2o + Monocyte_ps_hs => Monocyte_h + Monocyte_pa_hs + Monocyte_ser_L in the cytosol. Monocyte_RE3301C, encoded by PLD2.
- Monocyte_ser_L + Monocyte_thf <=> Monocyte_h2o + Monocyte_gly + Monocyte_mlthf in the cytosol. Monocyte_GHMT2r, encoded by SHMT2 or SHMT1.
- Monocyte_atp + Monocyte_gly + Monocyte_glucys => Monocyte_h + Monocyte_adp + Monocyte_pi + Monocyte_gthrd in the cytosol. Monocyte_GTHS, encoded by GSS.
- Monocyte_atp + Monocyte_gly + Monocyte_pram => Monocyte_h + Monocyte_adp + Monocyte_pi + Monocyte_gar in the cytosol. Monocyte_PRAGSr, encoded by GART or GART.
- Monocyte_h2o + Monocyte_progly <=> Monocyte_gly + Monocyte_pro_L in the cytosol. Monocyte_PROGLYPRO1c, encoded by PEPD.
- Monocyte_h2o + Monocyte_glypro <=> Monocyte_gly + Monocyte_pro_L in the cytosol. Monocyte_GLYPROPRO1c, encoded by PEPD.
- Monocyte_h2o + Monocyte_leuktrD4 <=> Monocyte_gly + Monocyte_leuktrE4 in the cytosol. Monocyte_LTD4DP, no gene assigned.
- Monocyte_nad + Monocyte_pro_L => 2 Monocyte_h + Monocyte_nadh + Monocyte_1pyr5c in the cytosol. Monocyte_PRO1x, encoded by PRODH2.
- Monocyte_h2o + Monocyte_tag_hs => Monocyte_h + Monocyte_Rtotal3 + Monocyte_dag_hs in the cytosol. Monocyte_LPS, encoded by LPL or LIPC or CEL or PNPLA3.
- Monocyte_h2o + Monocyte_leuktrA4 => Monocyte_leuktrB4 in the cytosol. Monocyte_LTA4H, encoded by LTA4H.
- Monocyte_h2o + Monocyte_atp + Monocyte_met_L => Monocyte_pi + Monocyte_amet + Monocyte_ppi in the cytosol. Monocyte_METAT, encoded by MAT1A or (MAT2B and MAT2A) or (MAT2B and MAT2A).
- Monocyte_amet + Monocyte_thf => Monocyte_ahcys + Monocyte_5mthf in the cytosol. Monocyte_HMR_3915, encoded by HNMT.
- Monocyte_h2o + Monocyte_mi1345p => Monocyte_pi + Monocyte_mi134p in the cytosol. Monocyte_MI1345PP, encoded by INPP5D or SYNJ1 or INPPL1 or INPP5J or SYNJ1 or INPP5J or INPP5B or INPP5E or INPP5A.
- Monocyte_h2o + Monocyte_mi134p => Monocyte_pi + Monocyte_mi34p in the cytosol. Monocyte_MI134PP, encoded by INPP1.
- Monocyte_h2o + Monocyte_mi34p => Monocyte_pi + Monocyte_mi3p_D in the cytosol. Monocyte_MI34PP, encoded by INPP4A or INPP4A or INPP4B.
- Monocyte_h2o [cytosol] + Monocyte_atp [cytosol] + Monocyte_na1 [cytosol] + Monocyte_k [extracellular space] => Monocyte_h [cytosol] + Monocyte_adp [cytosol] + Monocyte_pi [cytosol] + Monocyte_na1 [extracellular space] + Monocyte_k [cytosol]. Monocyte_NaKt, encoded by (ATP1B1 and ATP1A3) or (ATP1A2 and ATP1B4) or (ATP1B3 and ATP1A1) or (ATP1B1 and ATP1A4) or (ATP1B2 and ATP1A3) or (ATP1B2 and ATP1A1) or (ATP1B2 and ATP1A2) or (ATP1B1 and ATP1A1) or (ATP1B4 and ATP1A1) or (ATP1A4 and ATP1B4) or (ATP1B1 and ATP1A2).
- Monocyte_h2o + Monocyte_carn => Monocyte_ala_B + Monocyte_his_L in the cytosol. Monocyte_NBAHH_ir, encoded by CNDP1 or CNDP2.
- Monocyte_atp + Monocyte_ala_B + Monocyte_his_L => Monocyte_h + Monocyte_amp + Monocyte_ppi + Monocyte_carn in the cytosol. Monocyte_r0283, encoded by CARNS1.
- 2 Monocyte_h2o + Monocyte_atp + Monocyte_5oxpro => Monocyte_h + Monocyte_adp + Monocyte_pi + Monocyte_glu_L in the cytosol. Monocyte_OPAHir, encoded by OPLAH.
- Monocyte_h2o + Monocyte_paf_hs => Monocyte_h + Monocyte_ac + Monocyte_ak2lgchol_hs in the cytosol. Monocyte_PAFH, encoded by (PAFAH2) or (PAFAH1B2 and PAFAH1B3) or (PAFAH1B2 and PAFAH1B3 and PAFAH1B1).
- Monocyte_h2o + Monocyte_pchol_hs => Monocyte_h + Monocyte_pa_hs + Monocyte_chol in the cytosol. Monocyte_PCHOLP_hs, encoded by PLD2 or PLD1.
- Monocyte_h2o + Monocyte_pgp_hs => Monocyte_pi + Monocyte_pglyc_hs in the cytosol. Monocyte_PGPP_hs, encoded by PTPMT1.
- Monocyte_cdpdag_hs + Monocyte_pglyc_hs => Monocyte_h + Monocyte_cmp + Monocyte_clpn_hs in the cytosol. Monocyte_CLS_hs, encoded by CRLS1.
- Monocyte_h2o + Monocyte_pail345p_hs => Monocyte_pi + Monocyte_pail45p_hs in the cytosol. Monocyte_PI345P3P, encoded by PTEN.
- Monocyte_h2o + Monocyte_pail45p_hs => Monocyte_pi + Monocyte_pail4p_hs in the cytosol. Monocyte_PI45P5P, encoded by SYNJ1 or INPP5E or OCRL or SYNJ2 or SYNJ1 or OCRL or INPP5B.
- Monocyte_atp + Monocyte_pail4p_hs => Monocyte_h + Monocyte_adp + Monocyte_pail45p_hs in the cytosol. Monocyte_PI4P5K, encoded by PIKFYVE or PIP4K2B or PIKFYVE or PIP4K2C or PIP5K1A or PIP5K1C or PIP5K1B or PIP4K2B or PIP4K2A or PIKFYVE.
- Monocyte_h2o + Monocyte_pail45p_hs => Monocyte_h + Monocyte_dag_hs + Monocyte_mi145p in the cytosol. Monocyte_PI45PLC, encoded by PLCB1 or PLCG2 or PLCH2 or PLCD3 or PLCZ1 or PLCD4 or PLCB2 or PLCG1 or PLCE1 or PLCD1 or PLCB4 or PLCB3 or PLCG1 or PLCL1 or PLCB4 or PLCXD2 or PLCB1 or PLCH1.
- Monocyte_atp + Monocyte_mi145p => Monocyte_h + Monocyte_adp + Monocyte_mi1345p in the cytosol. Monocyte_MI145PK, encoded by ITPKA or ITPKC or ITPKB.
- Monocyte_h2o + Monocyte_estrones => Monocyte_h + Monocyte_estrone + Monocyte_so4 in the cytosol. Monocyte_STS2, encoded by STS.
- Monocyte_paps + Monocyte_estrone => Monocyte_h + Monocyte_pap + Monocyte_estrones in the cytosol. Monocyte_ESTSULT, encoded by SULT1E1 or SULT1A1 or SULT1A1 or SULT1A1 or SULT1A1 or SULT1A1 or SULT1A3.
- Monocyte_h2o + Monocyte_pap => Monocyte_pi + Monocyte_amp in the cytosol. Monocyte_BPNT, encoded by BPNT1.
- Monocyte_h2o + Monocyte_thmpp => Monocyte_h + Monocyte_pi + Monocyte_thmmp in the cytosol. Monocyte_TDP, no gene assigned.
- Monocyte_h2o + Monocyte_thmmp => Monocyte_pi + Monocyte_thm in the cytosol. Monocyte_THMP, no gene assigned.
- Monocyte_atp + Monocyte_thm => Monocyte_h + Monocyte_amp + Monocyte_thmpp in the cytosol. Monocyte_TMDPK, encoded by TPK1.
- Monocyte_atp + Monocyte_thmpp => Monocyte_adp + Monocyte_thmtp in the cytosol. Monocyte_TMDPPK, no gene assigned.
- Monocyte_h2o + Monocyte_thmtp => Monocyte_h + Monocyte_pi + Monocyte_thmpp in the cytosol. Monocyte_THMTP, encoded by THTPA.
- Monocyte_h2o + Monocyte_dgtp + Monocyte_trdox <=> Monocyte_gtp + Monocyte_trdrd in the cytosol. Monocyte_r0472, encoded by RRM2B and RRM1 and RRM2.
- Monocyte_h2o + Monocyte_dctp + Monocyte_trdox <=> Monocyte_ctp + Monocyte_trdrd in the cytosol. Monocyte_r0474, encoded by RRM2B and RRM1 and RRM2.
- Monocyte_h2o + Monocyte_dutp + Monocyte_trdox <=> Monocyte_utp + Monocyte_trdrd in the cytosol. Monocyte_r0475, encoded by RRM2B and RRM1 and RRM2.
- Monocyte_gdp + Monocyte_trdrd => Monocyte_h2o + Monocyte_dgdp + Monocyte_trdox in the cytosol. Monocyte_RNDR2, encoded by (RRM1 and RRM2) or RRM2B.
- Monocyte_h2o + Monocyte_leuleu <=> 2 Monocyte_leu_L in the cytosol. Monocyte_LEULEULAPc, encoded by LAP3.
- Monocyte_h2o + 2 Monocyte_atp + Monocyte_hco3 + Monocyte_gln_L => 2 Monocyte_h + 2 Monocyte_adp + Monocyte_pi + Monocyte_glu_L + Monocyte_cbp in the cytosol. Monocyte_CBPS, encoded by CPS1 or CPS1.
- Monocyte_h2o + Monocyte_atp + Monocyte_gln_L + Monocyte_utp => 2 Monocyte_h + Monocyte_adp + Monocyte_pi + Monocyte_glu_L + Monocyte_ctp in the cytosol. Monocyte_CTPS2, encoded by CTPS1 or CTPS2.
- Monocyte_h2o + Monocyte_atp => Monocyte_h + Monocyte_adp + Monocyte_pi in the cytosol. Monocyte_DM_atp_c_, no gene assigned.
- Monocyte_2pg <=> Monocyte_h2o + Monocyte_pep in the cytosol. Monocyte_ENO, encoded by ENO1 or ENO3 or ENO3 or ENO2.
- Monocyte_h2o + Monocyte_atp + Monocyte_gln_L + Monocyte_xmp => 2 Monocyte_h + Monocyte_glu_L + Monocyte_amp + Monocyte_ppi + Monocyte_gmp in the cytosol. Monocyte_GMPS2, encoded by GMPS.
- Monocyte_h2o + 4 Monocyte_ppbng => 4 Monocyte_nh4 + Monocyte_hmbil in the cytosol. Monocyte_HMBS, encoded by HMBS.
- Monocyte_hmbil => Monocyte_h2o + Monocyte_uppg3 in the cytosol. Monocyte_UPP3S, encoded by UROS.
- Monocyte_h2o + Monocyte_pser_L => Monocyte_pi + Monocyte_ser_L in the cytosol. Monocyte_PSP_L, encoded by PSPHP1 or PSPH.
- Monocyte_h2o + Monocyte_dgmp => Monocyte_pi + Monocyte_dgsn in the cytosol. Monocyte_NTD8, encoded by NT5C2 or NT5C or NT5C1B or NT5C1B or NT5C1A or NT5C3A or NT5E.
- Monocyte_atp + Monocyte_dgsn => Monocyte_h + Monocyte_adp + Monocyte_dgmp in the cytosol. Monocyte_r0456, encoded by DGUOK.
- Monocyte_h2o + Monocyte_adprib => 2 Monocyte_h + Monocyte_amp + Monocyte_r5p in the cytosol. Monocyte_ADPRDP, encoded by NUDT5.
- Monocyte_r5p <=> Monocyte_ru5p_D in the cytosol. Monocyte_RPI, encoded by RPIA.
- 2 Monocyte_ru5p_D <=> 2 Monocyte_xu5p_D in the cytosol. Monocyte_RPEc, encoded by RPE or RPE.
- Monocyte_xu5p_D + Monocyte_r5p <=> Monocyte_g3p + Monocyte_s7p in the cytosol. Monocyte_TKT1, encoded by TKT or TKTL2 or TKTL1.